One subsystem of AGORA2 Escherichia coli P12b, a genome-scale metabolic model of Escherichia coli P12b, version 2.01: 4 reactions and 4 genes.

reaction | equation | compartment | EC | gene rule | PMID
Carnityl-CoA dehydratse | L-Carnitinyl-CoA <=> crotonobetainyl-CoA + Water | cytosol | 4.2.1.149 | Escherichia_coli_P12b__.RAST.CDS.36 | -
2,3-dihydroxybenzoate adenylate synthase | 2,3-Dihydroxybenzoate + ATP + proton => (2,3-Dihydroxybenzoyl)adenylate + Diphosphate | cytosol | 2.7.7.58 | Escherichia_coli_P12b__.RAST.CDS.616 | -
NADPH protein-disulfide oxidoreductase | Nicotinamide adenine dinucleotide phosphate + Protein dithiol <=> proton + Nicotinamide adenine dinucleotide phosphate - reduced + Protein disulfide | cytosol | - | Escherichia_coli_P12b__.RAST.CDS.4751 | -
Peptide-methionine thioredoxin-disulfide S-oxidoreductase | Water + Peptide-L-methionine + Oxidized thioredoxin <=> Peptide-L-methionine (R)-S-oxide + Reduced thioredoxin | cytosol | - | Escherichia_coli_P12b__.RAST.CDS.1460 | -

Genes: Escherichia_coli_P12b__.RAST.CDS.36, Escherichia_coli_P12b__.RAST.CDS.616, Escherichia_coli_P12b__.RAST.CDS.4751, Escherichia_coli_P12b__.RAST.CDS.1460

Subsystem: Others